EMBL GEMs Enterococcus mundtii QU 25 QU25: Reactions with no subsystem
Organism: Enterococcus mundtii QU 25 QU25
10 reactions and 6 genes.

- Reduced FMN + NADP+ -> FMN + H+ + NADPH in the cytosol. NAD(P)H-flavin oxidoreductase (EC 1.5.1.39), no gene assigned.
- Oxidized glutathione + 2 H2O <-> 2 Reduced glutathione + Hydrogen peroxide in the extracellular space. Glutathione peroxidase, encoded by WP_010736340.1.
- 5-Formamido-1-(5-phospho-D-ribosyl)imidazole-4-carboxamide -> H2O + IMP in the cytosol. IMP cyclohydrolase (EC 3.5.4.10), encoded by WP_023519519.1.
- Nicotinate D-ribonucleotide + Diphosphate <-> H+ + Nicotinate + 5-Phospho-alpha-D-ribose 1-diphosphate in the cytosol. Nicotinate phosphoribosyltransferase, encoded by EM4838_RS11820.
- 3-Phospho-D-glycerate <-> D-Glycerate 2-phosphate in the cytosol. Phosphoglycerate mutase (EC 5.4.2.12), encoded by WP_010734264.1.
- CoA + Pyruvate + Ferredoxin (oxidized form 4:2) <-> Acetyl-CoA + CO2 + H+ + Ferredoxin (reduced form 4:2) in the cytosol. Pyruvate synthase, encoded by WP_023519813.1.
- Acetoacetyl-CoA + Acetyl-CoA + H2O -> CoA + H+ + Hydroxymethylglutaryl CoA in the cytosol. Hydroxymethylglutaryl CoA synthase (ir) (EC 2.3.3.10), no gene assigned.
- 2 H+ + 2 NADPH + Hydroxymethylglutaryl CoA -> CoA + 2 NADP+ + R Mevalonate in the cytosol. Hydroxymethylglutaryl CoA reductase (ir) (EC 1.1.1.34), encoded by WP_034691345.1.
- 2 Reduced glutathione + S-Sulfo-L-cysteine <-> L-Cysteine + Oxidized glutathione + H+ + Sulfite in the cytosol. SCYSSL, no gene assigned.
- 0.000215957 10-Formyltetrahydrofolate + 0.497466 L-Alanine + 0.000215957 S-Adenosyl-L-methionine + 0.286451 L-Arginine + 0.233442 L-Asparagine + 0.233442 L-Aspartate + 52.4155 ATP + 0.00504062 Calcium + 0.00504062 Chloride + 0.000557809 CoA + 9.68419e-05 Co2+ + 0.129292 CTP + 0.000686609 Cu2+ + 0.0886878 L-Cysteine + 0.0253397 DATP + 0.0261638 DCTP + 0.0261638 DGTP + 0.0253397 DTTP + 0.000215957 FAD + 0.00650293 Fe2+ + 0.00756142 Fe3+ + 0.254849 L-Glutamine + 0.254849 L-Glutamate + 0.59329 Glycine + 0.208303 GTP + 47.0666 H2O + 0.0917461 L-Histidine + 0.281354 L-Isoleucine + 0.189029 Potassium + 0.436303 L-Leucine + 0.332324 L-Lysine + 0.148832 L-Methionine + 0.00840103 Magnesium + 0.000215957 5,10-Methylenetetrahydrofolate + 0.000669178 Mn2+ + 9.68419e-05 Menaquinol 8 + 0.00177318 NAD+ + 0.000432883 NADP+ + 0.179414 L-Phenylalanine + 0.214074 L-Proline + 0.000215957 Pyridoxal 5'-phosphate + 0.000215957 Riboflavin + 0.208977 L-Serine + 0.004201 Sulfate + 0.000215957 5,6,7,8-Tetrahydrofolate + 0.000215957 Thiamine diphosphate + 0.245675 L-Threonine + 0.0550478 L-Tryptophan + 0.133541 L-Tyrosine + 0.0968419 Undecaprenyl-diphospho-N-acetylmuramoyl-(N-acetylglucosamine)-L-ala-D-glu-meso-2,6-diaminopimeloyl-D-ala-D-ala + 0.139553 UTP + 0.409798 L-Valine + 0.000330231 Zinc -> 52.2462 ADP + 52.2462 H+ + 52.242 Phosphate + 0.749462 Diphosphate in the cytosol. Biomass reaction, no gene assigned.